A KEGG organism pathway
Organism: Vibrio cholerae O1 2012EL-2176 (Prokaryotes > Bacteria > other Gammaproteobacteria > Vibrio)
Genes are placed on KEGG's reference pathway by orthology. The organism may not use every step.

## Interactions and regulation (reference wiring, genes placed by orthology)
  Key: -> activation, -| inhibition, => induced expression, =| repressed expression, --- binding, -+- dissociation, ..> indirect effect, -/- lost interaction, ... state change.
  EN18_03695 [cheA]/EN18_10215 [cheA]/EN18_13420 [cheA] -> EN18_03700 [cheY] group (EN18_03700 [cheY], EN18_08740 [cheY], EN18_09865 [cheY], EN18_10205 [cheY], EN18_10220 [cheY], EN18_13430 [cheY]); EN18_03660 [cheB]/EN18_10235 [cheB]/EN18_13415 [cheB]; EN18_03040 [cheV] group (EN18_03040 [cheV], EN18_11200 [cheV], EN18_13125 [cheV], EN18_14120 [cheV]) (phosphorylation)
  EN18_03660 [cheB]/EN18_10235 [cheB]/EN18_13415 [cheB] -> EN18_00070 [mcp] group (EN18_00070 [mcp], EN18_01700 [mcp], EN18_02215 [mcp], EN18_02625 [mcp], EN18_02900 [mcp], EN18_03130 [mcp], EN18_03155 [mcp], EN18_03395 [mcp], EN18_03410 [mcp], EN18_03520 [mcp], EN18_03570 [mcp], EN18_03655 [mcp], EN18_03675 [mcp], EN18_03825 [mcp], EN18_04080 [mcp], EN18_04575 [mcp], EN18_09535 [mcp], EN18_09735 [mcp], EN18_09775 [mcp], EN18_09850 [mcp], EN18_10200 [mcp], EN18_10245 [mcp], EN18_10250 [mcp], EN18_10255 [mcp], EN18_10285 [mcp], EN18_10870 [mcp], EN18_11410 [mcp], EN18_12425 [mcp], EN18_12470 [mcp], EN18_12610 [mcp], EN18_13860 [mcp], EN18_15235 [mcp], EN18_17050 [mcp], EN18_17980 [mcp], EN18_18280 [mcp], EN18_19260 [mcp], EN18_19535 [mcp]); EN18_01680 [aer]/EN18_03205 [aer] (demethylation, inhibition)
  EN18_01680 [aer]/EN18_03205 [aer] -> the complex of EN18_03680 [cheW] group (EN18_03680 [cheW], EN18_03685 [cheW], EN18_10240 [cheW], EN18_13400 [cheW], EN18_13405 [cheW]) + EN18_03695 [cheA]/EN18_10215 [cheA]/EN18_13420 [cheA]
  EN18_00070 [mcp] group -> the complex of EN18_03680 [cheW] group + EN18_03695 [cheA]/EN18_10215 [cheA]/EN18_13420 [cheA]
  EN18_03700 [cheY] group ..> the complex of fliN + EN18_13705 [fliM] + EN18_13735 [fliG]
  EN18_03700 [cheY] group -+- EN18_08745 [cheC]
  EN18_08745 [cheC] --- EN18_03665 [cheD]
  EN18_03665 [cheD] -> EN18_00070 [mcp] group; EN18_01680 [aer]/EN18_03205 [aer]
  the complex of fliN + EN18_13705 [fliM] + EN18_13735 [fliG] ..> the complex of EN18_07805 [motA] + motB
  EN18_03670 [cheR]/EN18_10225 [cheR]/EN18_14115 [cheR] -> EN18_00070 [mcp] group; EN18_01680 [aer]/EN18_03205 [aer] (methylation, inhibition)
  EN18_13425 [cheZ] -| EN18_03700 [cheY] group (dephosphorylation)
  EN18_18810 [cheX] -| EN18_03700 [cheY] group (dephosphorylation)
  fliN -| EN18_03700 [cheY] group (dephosphorylation)
  Maltose -> malE
  D-Ribose -> EN18_04365 [rbsB]
  D-Galactose -> EN18_09905 [mglB]

## Genes
  EN18_00070: chemotaxis protein [K03406]
  EN18_01700: chemotaxis protein [K03406]
  EN18_02215: chemotaxis protein [K03406]
  EN18_02625: chemotaxis protein [K03406]
  EN18_02900: chemotaxis protein [K03406]
  EN18_03130: chemotaxis protein [K03406]
  EN18_03155: chemotaxis protein [K03406]
  EN18_03395: chemotaxis protein [K03406]
  EN18_03410: chemotaxis protein [K03406]
  EN18_03520: chemotaxis protein [K03406]
  EN18_03570: chemotaxis protein [K03406]
  EN18_03655: chemotaxis protein [K03406]
  EN18_03675: chemotaxis protein [K03406]
  EN18_03825: chemotaxis protein [K03406]
  EN18_04080: chemotaxis protein [K03406]
  EN18_04575: chemotaxis protein [K03406]
  EN18_09535: chemotaxis protein [K03406]
  EN18_09735: chemotaxis protein [K03406]
  EN18_09775: chemotaxis protein [K03406]
  EN18_09850: chemotaxis protein [K03406]
  EN18_10200: chemotaxis protein [K03406]
  EN18_10245: chemotaxis protein [K03406]
  EN18_10250: chemotaxis protein [K03406]
  EN18_10255: chemotaxis protein [K03406]
  EN18_10285: chemotaxis protein [K03406]
  EN18_10870: chemotaxis protein [K03406]
  EN18_11410: chemotaxis protein [K03406]
  EN18_12425: chemotaxis protein [K03406]
  EN18_12470: chemotaxis protein [K03406]
  EN18_12610: chemotaxis protein [K03406]
  EN18_13860: chemotaxis protein [K03406]
  EN18_15235: chemotaxis protein [K03406]
  EN18_17050: chemotaxis protein [K03406]
  EN18_17980: chemotaxis protein [K03406]
  EN18_18280: chemotaxis protein [K03406]
  EN18_19260: chemotaxis protein [K03406]
  EN18_19535: chemotaxis protein [K03406]
  EN18_01680: chemotaxis protein [K03776]
  EN18_03205: chemotaxis protein [K03776]
  malE (EN18_03000): sugar ABC transporter substrate-binding protein [K10108]
  EN18_04365: D-ribose transporter subunit RbsB [K10439]
  EN18_09905: sugar ABC transporter substrate-binding protein [K10540]
  EN18_03695: chemotaxis protein CheA [K03407; EC 2.7.13.3]
  EN18_10215: chemotaxis protein CheA [K03407; EC 2.7.13.3]
  EN18_13420: chemotaxis protein CheA [K03407; EC 2.7.13.3]
  EN18_03680: chemotaxis protein CheW [K03408]
  EN18_03685: chemotaxis protein CheW [K03408]
  EN18_10240: chemotaxis protein CheW [K03408]
  EN18_13400: chemotaxis protein CheW [K03408]
  EN18_13405: chemotaxis protein CheW [K03408]
  EN18_03700: histidine kinase [K03413]
  EN18_08740: chemotaxis protein CheY [K03413]
  EN18_09865: chemotaxis protein CheY [K03413]
  EN18_10205: chemotaxis protein CheY [K03413]
  EN18_10220: chemotaxis protein CheY [K03413]
  EN18_13430: histidine kinase [K03413]
  EN18_08745: chemotaxis protein CheC [K03410]
  EN18_13425: protein phosphatase [K03414]
  EN18_18810: chemotaxis protein CheX [K03409]
  EN18_03660: chemotaxis protein [K03412; EC 3.1.1.61, 3.5.1.44]
  EN18_10235: chemotaxis protein CheY [K03412; EC 3.1.1.61, 3.5.1.44]
  EN18_13415: chemotaxis protein CheY [K03412; EC 3.1.1.61, 3.5.1.44]
  EN18_03040: chemotaxis protein CheW [K03415]
  EN18_11200: chemotaxis protein CheV [K03415]
  EN18_13125: chemotaxis protein CheW [K03415]
  EN18_14120: chemotaxis protein CheW [K03415]
  EN18_03665: chemotaxis protein CheD [K03411; EC 3.5.1.44]
  EN18_03670: chemotaxis protein CheR [K00575; EC 2.1.1.80]
  EN18_10225: chemotaxis protein [K00575; EC 2.1.1.80]
  EN18_14115: chemotaxis protein CheR [K00575; EC 2.1.1.80]
  EN18_13735: flagellar motor switch protein FliG [K02410]
  EN18_13705: flagellar motor switch protein FliM [K02416]
  fliN (EN18_13700): flagellar motor switch protein [K02417]
  EN18_07805: flagellar motor protein PomA [K02556]
  motB (EN18_07810): flagellar motor protein MotB [K02557]

Name of this pathway: Bacterial chemotaxis - Vibrio cholerae O1 2012EL-2176
KEGG pathway vcq02030
Class: Cellular Processes > Cell motility
